AGORA2 Salmonella enterica subsp enterica serovar Agona str 60 O 08: Glyoxylate and dicarboxylate metabolism
Organism: Salmonella enterica subsp enterica serovar Agona str 60 O 08
13 reactions and 35 genes.

1. 2-Hydroxy-3-oxoadipate glyoxylate-lyase (carboxylating)
   2-Hydroxy-3-oxoadipate + CO2 <-> 2-Oxoglutarate + glyoxylate + H+  (cytosol)
   Genes: SA60_RS14705

2. glyoxalate carboligase, EC 4.1.1.47
   2 glyoxylate + H+ -> 2-Hydroxy-3-oxopropanoate + CO2  (cytosol)
   Genes: SA60_RS19205 or WP_001096868.1

3. hydroxypyruvate isomerase, EC 5.3.1.22
   3-hydroxypyruvate <-> 2-Hydroxy-3-oxopropanoate  (cytosol)
   Genes: WP_006493798.1 or SA60_RS19200 or SA60_RS12485

4. tartronate semialdehyde reductase irreversible
   2-Hydroxy-3-oxopropanoate + H+ + NADH -> D-glycerate + NAD+  (cytosol)
   Genes: (SA60_RS19195 or SA60_RS14185 or WP_000178106.1 or WP_000765815.1) or (SA60_RS19195 or SA60_RS14185 or WP_000765815.1 or WP_000178106.1)

5. Glycerate Kinase, EC 2.7.1.165, 2.7.1.31
   ATP + D-glycerate -> D-Glycerate 2-phosphate + ADP + H+  (cytosol)
   Genes: SA60_RS26200 or SA60_RS10110

6. tartronate semialdehyde reductase, NADP, EC 1.1.1.60
   2-Hydroxy-3-oxopropanoate + H+ + NADPH <-> D-glycerate + NADP+  (cytosol)
   Genes: (WP_000178106.1 or WP_000765815.1 or SA60_RS19195 or SA60_RS14185) or (SA60_RS19195 or SA60_RS14185 or WP_000765815.1 or WP_000178106.1)

7. Glyoxylate Oxidase
   glyoxylate + H2O + NAD+ -> 2 H+ + NADH + oxalate(2-)  (cytosol)
   Genes: WP_001097674.1 or WP_001075642.1 or WP_000985847.1 or WP_000153505.1 or WP_000183988.1 or SA60_RS07845

8. Glyoxylate synthase, reversible, EC 2.3.3.9
   CoA + H+ + L-malate <-> Acetyl-CoA + glyoxylate + H2O  (cytosol)
   Genes: 1265664.3.2417_44.peg

9. formamidase, EC 3.5.1.49
   Formamide + H2O -> Formate + Ammonium  (cytosol)

10. Formate Dehydrogenase, EC 1.2.1.2
   Formate + NAD+ -> CO2 + NADH  (cytosol)
   Genes: SA60_RS15860 or SA60_RS05645 or SA60_RS15855 or SA60_RS06305 or SA60_RS22375 or SA60_RS22380 or SA60_RS22385

11. lacaldehyde reductase (S-propane-1,2-diol forming), EC 1.1.1.77
   H+ + (S)-lactaldehyde + NADH <-> (S)-propane-1,2-diol + NAD+  (cytosol)
   Genes: (WP_000009261.1 or SA60_RS07105 or WP_000013562.1) or (WP_000009261.1 or WP_000013562.1 or SA60_RS07105)

12. Phosphoglycolate Phosphatase, EC 3.1.3.18
   2-phosphonatoglycolate(3-) + H2O -> glycolate + phosphate  (cytosol)
   Genes: SA60_RS24690 or WP_000359652.1

13. L(+)-tartrate dehydratase, EC 4.2.1.32
   L-tartrate -> H2O + Oxaloacetate  (cytosol)
   Genes: SA60_RS17985 or (SA60_RS13295 or SA60_RS29590 or SA60_RS17980)

Genes: SA60_RS14705, SA60_RS15860, SA60_RS05645, SA60_RS15855, SA60_RS06305, SA60_RS22375, SA60_RS22380, SA60_RS22385, SA60_RS19205, WP_001096868.1, WP_001097674.1, WP_001075642.1, WP_000985847.1, WP_000153505.1, WP_000183988.1, SA60_RS07845, 1265664.3.2417_44.peg, SA60_RS26200, SA60_RS10110, WP_006493798.1, SA60_RS19200, SA60_RS12485, WP_000009261.1, SA60_RS07105, WP_000013562.1, SA60_RS24690, WP_000359652.1, SA60_RS17985, SA60_RS13295, SA60_RS29590, SA60_RS17980, SA60_RS19195, SA60_RS14185, WP_000178106.1, WP_000765815.1